A KEGG organism pathway
Organism: Denitrobacterium detoxificans (Prokaryotes > Bacteria > Actinomycetota > Denitrobacterium)
Projected from a reference pathway through KEGG orthologs, so not all of it need apply to this organism.

Reaction sequence 1:
1) D-Fructose 6-phosphate => D-Glucosamine 6-phosphate. L-Glutamine + D-Fructose 6-phosphate <=> L-Glutamate + D-Glucosamine 6-phosphate (R00768, EC 2.6.1.16). Catalysed by glutamine---fructose-6-phosphate transaminase (isomerizing): AAY81_02750.
2) D-Glucosamine 6-phosphate => alpha-D-Glucosamine 1-phosphate. alpha-D-Glucosamine 1-phosphate <=> D-Glucosamine 6-phosphate (R02060, EC 5.4.2.10). Catalysed by phosphoglucosamine mutase: AAY81_02220.
3) alpha-D-Glucosamine 1-phosphate => N-Acetyl-alpha-D-glucosamine 1-phosphate. Acetyl-CoA + alpha-D-Glucosamine 1-phosphate <=> CoA + N-Acetyl-alpha-D-glucosamine 1-phosphate (R05332, EC 2.3.1.157). Catalysed by bifunctional UDP-N-acetylglucosamine pyrophosphorylase / glucosamine-1-phosphate N-acetyltransferase: glmU (AAY81_02280).
4) N-Acetyl-alpha-D-glucosamine 1-phosphate => UDP-N-acetyl-alpha-D-glucosamine. UTP + N-Acetyl-alpha-D-glucosamine 1-phosphate <=> Diphosphate + UDP-N-acetyl-alpha-D-glucosamine (R00416, EC 2.7.7.23). Catalysed by bifunctional UDP-N-acetylglucosamine pyrophosphorylase / glucosamine-1-phosphate N-acetyltransferase: glmU.
5) UDP-N-acetyl-alpha-D-glucosamine => UDP-N-acetyl-3-(1-carboxyvinyl)-D-glucosamine. Phosphoenolpyruvate + UDP-N-acetyl-alpha-D-glucosamine <=> UDP-N-acetyl-3-(1-carboxyvinyl)-D-glucosamine + Orthophosphate (R00660, EC 2.5.1.7). Catalysed by UDP-N-acetylglucosamine 1-carboxyvinyltransferase: AAY81_08265.
6) UDP-N-acetyl-3-(1-carboxyvinyl)-D-glucosamine => UDP-N-acetylmuramate. UDP-N-acetylmuramate + NAD+ <=> UDP-N-acetyl-3-(1-carboxyvinyl)-D-glucosamine + NADH + H+ (R03191, EC 1.3.1.98). Catalysed by UDP-N-acetylmuramate dehydrogenase: AAY81_06490, AAY81_06940. Alternatively: UDP-N-acetylmuramate + NADP+ <=> UDP-N-acetyl-3-(1-carboxyvinyl)-D-glucosamine + NADPH + H+ (R03192, EC 1.3.1.98). Catalysed by UDP-N-acetylmuramate dehydrogenase: AAY81_06490, AAY81_06940.

Reaction sequence 2:
1) D-Glucose 1-phosphate => dTDP-glucose. dTTP + D-Glucose 1-phosphate <=> Diphosphate + dTDP-glucose (R02328, EC 2.7.7.24). Catalysed by glucose-1-phosphate thymidylyltransferase: AAY81_04485.
2) dTDP-glucose => dTDP-4-oxo-6-deoxy-D-glucose. dTDP-glucose <=> dTDP-4-oxo-6-deoxy-D-glucose + H2O (R06513, EC 4.2.1.46). Catalysed by dTDP-glucose 4,6-dehydratase: AAY81_04495.
3) dTDP-4-oxo-6-deoxy-D-glucose <=> dTDP-4-dehydro-beta-L-rhamnose (R06514, EC 5.1.3.13). Catalysed by dTDP-4-dehydrorhamnose 3,5-epimerase: AAY81_04505.
4) dTDP-4-dehydro-beta-L-rhamnose => dTDP-L-rhamnose. dTDP-L-rhamnose + NADP+ <=> dTDP-4-dehydro-beta-L-rhamnose + NADPH + H+ (R02777, EC 1.1.1.133). Catalysed by dTDP-4-dehydrorhamnose reductase: AAY81_04490, AAY81_09095.

Reaction sequence 3:
1) UDP-glucose <=> UDP-alpha-D-galactose (R00291, EC 5.1.3.2). Catalysed by UDP-glucose 4-epimerase: AAY81_05680.
2) UDP-alpha-D-galactose <=> UDP-alpha-D-galactofuranose (R00505, EC 5.4.99.9). Catalysed by UDP-galactopyranose mutase: AAY81_04510.

Reaction sequence 4 (genes listed for only part of it):
1) alpha-D-Glucose => alpha-D-Glucose 6-phosphate. Reaction R01786 or R02189. No gene is listed for this step.
2) alpha-D-Glucose 6-phosphate => D-Glucose 1-phosphate. D-Glucose 1-phosphate <=> alpha-D-Glucose 6-phosphate (R00959, EC 5.4.2.2). Catalysed by phosphoglucomutase: AAY81_05685.
3) D-Glucose 1-phosphate => UDP-glucose. UTP + D-Glucose 1-phosphate <=> Diphosphate + UDP-glucose (R00289, EC 2.7.7.9). Catalysed by UTP--glucose-1-phosphate uridylyltransferase: AAY81_02925.

Further reactions:
  UDP-glucose => UDP-glucuronate. UDP-glucose + H2O + 2 NAD+ <=> UDP-glucuronate + 2 NADH + 2 H+ (R00286, EC 1.1.1.22). Catalysed by UDPglucose 6-dehydrogenase: AAY81_01290.
  UDP-N-acetyl-alpha-D-glucosamine <=> UDP-N-acetyl-D-mannosamine (R00420, EC 5.1.3.14). Catalysed by UDP-N-acetylglucosamine 2-epimerase (non-hydrolysing): AAY81_08580.
  alpha-D-Glucose 6-phosphate <=> D-Fructose 6-phosphate (R13199, EC 5.3.1.9). Catalysed by glucose-6-phosphate isomerase: AAY81_00415.
  UDP-L-arabinose <=> UDP-L-arabinofuranose (R09009, EC 5.4.99.9). Catalysed by UDP-galactopyranose mutase: AAY81_04510.

This pathway is Biosynthesis of nucleotide sugars - Denitrobacterium detoxificans.
KEGG pathway ddt01250
Class: Pathway map

Modules complete in this genome:
  dTDP-L-Rha biosynthesis, Glc-1P => dTDP-L-Rha (M00793)
  UDP-GlcNAc biosynthesis, prokaryotes, Fru-6P => UDP-GlcNAc (M00909)
  UDP-MurNAc biosynthesis, Fru-6P => UDP-MurNAc (M00995)
  UDP-Galf biosynthesis, UDP-Glc => UDP-Galf (M01004)
